One subsystem of new_model_v2 (LewisLabUCSD/celegans_reconciliation), a genome-scale metabolic model of an organism or community that the file does not name: 21 reactions and 38 genes.

reaction | equation | compartment | EC | gene rule | PMID
Propane-1,2-diol:NAD+ 1-oxidoreductase | NADP+ + Propylene glycol <=> H+ + NADPH + D-Lactaldehyde | cytosol | - | Y39G8B.1 | -
D-Glyceraldehyde:NAD+ oxidoreductase | H2O + NAD+ + D-Glyceraldehyde <=> 2 H+ + NADH + D-glycerate | cytosol | - | (K04F1.15 or T05H4.13) or F54D8.32 | -
Glycerol:NAD+ oxidoreductase | H+ + NADH + D-Glyceraldehyde <=> NAD+ + Glycerol | cytosol | - | Y39G8B.1 | -
Glycerol:NADP+ oxidoreductase | H+ + NADPH + D-Glyceraldehyde <=> NADP+ + Glycerol | cytosol | - | Y39G8B.1 or C56G3.2 | -
ATP:glycerol 3-phosphotransferase | ATP + Glycerol => ADP + H+ + Glycerol 3-phosphate | cytosol | - | R11F4.1 | -
acyl-CoA:sn-glycerol-3-phosphate 1-O-acyltransferase (acting on Rtotal group) | Glycerol 3-phosphate + R total Coenzyme A => CoA + Lysophosphatidic acid (phospholipids) | cytosol | - | F08F3.2 or (F49H12.6 or R07E3.5) | -
acyl-CoA:1-acyl-sn-glycerol-3-phosphate 2-O-acyltransferase (Rtotal2 group) | Lysophosphatidic acid (phospholipids) + R total 2 coenzyme A => CoA + Phosphatidic acid (phospholipids) | cytosol | - | ((T05H4.1 or ZK40.1 or F55A11.5) or (F59F4.4 or T06E8.1) or (C54G7.2 or C08F8.4 or ZK550.1)) or F59F4.41 | -
1,2-diacyl-sn-glycerol 3-phosphate phosphohydrolase (acting on phospholipids) | H2O + Phosphatidic acid (phospholipids) => Phosphate + diacylglycerol (phospholipids) | cytosol | - | (F13E6.5 or F53C3.13 or T28D9.3) or H37A05.1 | -
ATP:1,2-diacylglycerol 3-phosphotransferase (acting on phospholipid components) | ATP + diacylglycerol (phospholipids) => ADP + H+ + Phosphatidic acid (phospholipids) | cytosol | - | C09E10.2 or F46H6.2 or F54G8.2 or F42A9.1 or K06A1.6 | -
acyl-CoA:sn-glycerol-3-phosphate 1-O-acyltransferase (acting on Rtotal4 group) | Glycerol 3-phosphate + R total 4 coenzyme A => CoA + Lysophosphatidic acid (TAG) | cytosol | - | F08F3.2 or (F49H12.6 or R07E3.5) | -
acyl-CoA:1-acyl-sn-glycerol-3-phosphate 2-O-acyltransferase (Rtotal5 group) | R total 5 coenzyme A + Lysophosphatidic acid (TAG) => CoA + Phosphatidic acid (TAG) | cytosol | - | ((T05H4.1 or ZK40.1 or F55A11.5) or (F59F4.4 or T06E8.1) or (C54G7.2 or C08F8.4 or ZK550.1)) or F59F4.41 | -
1,2-diacyl-sn-glycerol 3-phosphate phosphohydrolase (acting on TAG) | H2O + Phosphatidic acid (TAG) => Phosphate + diacylglycerol (TAG) | cytosol | - | (F13E6.5 or F53C3.13 or T28D9.3) or H37A05.1 | -
acyl-CoA:1,2-diacyl-sn-glycerol O-acyltransferase | R total 3 Coenzyme A + diacylglycerol (TAG) => CoA + triacylglycerol | cytosol | - | H19N07.4 | -
Triacylglycerol acylhydrolase | H2O + triacylglycerol => H+ + diacylglycerol (TAG) + R total 3 position | cytosol | - | C05D11.7 or C46C11.1 | -
ATP:1,2-diacylglycerol 3-phosphotransferase (acting on neutral lipid components) | ATP + diacylglycerol (TAG) => ADP + H+ + Phosphatidic acid (TAG) | cytosol | - | C09E10.2 or F46H6.2 or F54G8.2 or F42A9.1 or K06A1.6 | -
1,2-diacyl-sn-glycerol acylhydrolase | H2O + diacylglycerol (TAG) => H+ + monoacylglycerol 2 + R total 5 position | cytosol | - | C05D11.7 or C46C11.1 | -
1-acylglycerol acylhydrolase | H2O + monoacylglycerol 2 <=> H+ + Glycerol + R total 4 position | cytosol | - | Y97E10AL.2 | -
Acyl-CoA:2-acylglycerol O-acyltransferase | monoacylglycerol 2 + R total 5 coenzyme A => CoA + diacylglycerol (TAG) | cytosol | - | ((K07B1.4 or Y53G8B.2) or W01A11.2) or F59A1.10 | -
ATP:acylglycerol 3-phosphotransferase | ATP + monoacylglycerol 2 => ADP + H+ + Lysophosphatidic acid (TAG) | cytosol | - | F52C9.3 | -
triglyceride (fat) sink | triacylglycerol => | cytosol | - | NA | -
ATP:glycerone phosphotransferase | ATP + Dihydroxyacetone => ADP + H+ + Dihydroxyacetone phosphate | cytosol | - | W02H5.8 | -

Genes: Y39G8B.1, F08F3.2, F49H12.6, R07E3.5, T05H4.1, ZK40.1, F55A11.5, F59F4.4, T06E8.1, C54G7.2, C08F8.4, ZK550.1, F59F4.41, F13E6.5, F53C3.13, T28D9.3, H37A05.1, C09E10.2, F46H6.2, F54G8.2, F42A9.1, K06A1.6, K04F1.15, T05H4.13, F54D8.32, C56G3.2, R11F4.1, H19N07.4, W02H5.8, Y97E10AL.2, K07B1.4, Y53G8B.2, W01A11.2, F59A1.10, C05D11.7, C46C11.1, F52C9.3, NA

Subsystem: Glycerolipid metabolism